Glycerolipid metabolism in an organism or community that the file does not name
Subsystem of Automatically generated model for Zebrafish-Brain-wt - Zebrafish-Brain-wt (SimonLammmm/ad-pd-retinoid), a genome-scale metabolic model of an organism or community that the file does not name. It holds 12 reactions.
The model file names no subsystems; reactions are grouped by the subsystem or pathway that their identifiers have in BiGG, VMH, KEGG or MetaCyc, so a group may be only a fragment of its pathway.

reaction | equation | compartment | EC | gene rule | PMID
G3PDm: sn-Glycerol-3-phosphate:(acceptor) 2-oxidoreductase [mitochondrial inner membrane] | Flavin adenine dinucleotide oxidized + Glycerol 3-phosphate -> Dihydroxyacetone phosphate + Flavin adenine dinucleotide reduced | mitochondrial matrix | 1.1.5.3 | - | -
G3PATrm: acyl-CoA:sn-glycerol-3-phosphate 1-O-acyltransferase [endoplasmic reticulum membrane] | Acyl-CoA + Glycerol 3-phosphate -> Coenzyme A + 1-Acyl sn glycerol 3-phosphate C1920H3622O700P100 | cytoplasm | 2.3.1.15 | - | -
R1063_c: acyl-CoA:1-acyl-sn-glycerol-3-phosphate 2-O-acyltransferase [endoplasmic reticulum membrane] | Acyl-CoA + 1-Acyl sn glycerol 3-phosphate C1920H3622O700P100 -> Coenzyme A + Phosphatidate | cytoplasm | 2.3.1.51 | - | -
R1060_c: 1,2-Diacyl-sn-glycerol 3-phosphate phosphohydrolase [plasma membrane] | H2O + Phosphatidate -> Phosphate + Diacylglycerol | cytoplasm | 3.1.3.4 | - | -
DGAT: acyl-CoA:1,2-diacyl-sn-glycerol O-acyltransferase [endoplasmic reticulum membrane] | Acyl-CoA + Diacylglycerol -> Coenzyme A + Triacylglycerol | cytoplasm | 2.3.1.20 | - | -
PPAP: 1,2-Diacyl-sn-glycerol 3-phosphate phosphohydrolase [plasma membrane] | H2O + Phosphatidate -> Phosphate + Diacylglycerol | cytoplasm | 3.1.3.4 | - | -
G3PATmom: acyl-CoA:sn-glycerol-3-phosphate 1-O-acyltransferase [mitochondrial outer membrane] | Acyl-CoA + Glycerol 3-phosphate -> Coenzyme A + 1-Acyl sn glycerol 3-phosphate C1920H3622O700P100 | cytoplasm | 2.3.1.15 | - | -
LPS3: 1-acylglycerol acylhydrolase [plasma membrane] | H2O + Monoacylglycerol -> Glycerol + Fatty acid | cytoplasm | 3.1.1.23 | - | -
ALCD19y: Glycerol:NADP+ oxidoreductase [cytosol] | Nicotinamide adenine dinucleotide phosphate + Glycerol <-> Nicotinamide adenine dinucleotide phosphate - reduced + proton + D-Glyceraldehyde | cytoplasm | 1.1.1.21 | - | -
GLYALDOR: D-Glyceraldehyde:NAD+ oxidoreductase [cytosol] | H2O + Nicotinamide adenine dinucleotide + D-Glyceraldehyde <-> Nicotinamide adenine dinucleotide - reduced + proton + (R)-Glycerate | cytoplasm | 1.2.1.3 | - | -
R771_e: Glycerol acylhydrolase [plasma membrane] | Diacylglycerol + R total -> Triacylglycerol | extracellular space | 3.1.1.34 | - | -
LPSe: Triacylglycerol acylhydrolase [extracellular] | H2O + Triacylglycerol -> Diacylglycerol + R total | extracellular space | 3.1.1.3 | - | -